One subsystem of AGORA2 Escherichia coli chi7122, a genome-scale metabolic model of Escherichia coli chi7122, version 2.01: 5 reactions and 6 genes.

1. 6-phospho-3-hexuloisomerase, EC 5.3.1.27
   D-arabino-6-Phospho-hex-3-ulose <-> D-Fructose 6-phosphate  (cytosol)
   Genes: WP_001149581.1 or BN16_RS04240

2. alpha,beta-Dihydroxyethyl-TPP:formaldehyde glycolaldehydetransferase
   alpha,beta-Dihydroxyethyl-ThDP + formaldehyde <-> glycerone + H+ + Thiamine diphosphate  (cytosol)
   Genes: WP_000006815.1

3. D-Xylulose-5-phosphate:formaldehyde glycolaldehydetransferase
   formaldehyde + D-xylulose 5-phosphate(2-) <-> glycerone + Glyceraldehyde 3-phosphate  (cytosol)
   Genes: WP_000006815.1

4. formaldehyde dehydrogenase, EC 1.1.1, 1.1.1.284
   hydroxymethylglutathione + NAD+ <-> S-formylglutathionate(1-) + H+ + NADH  (cytosol)
   Genes: BN16_RS19800 or WP_000842102.1

5. S-(hydroxymethyl)glutathione:NADP+ oxidoreductase, EC 1.1.1.284
   S-(hydroxymethyl)glutathione(1-) + NADP+ <-> S-formylglutathionate(1-) + H+ + NADPH  (cytosol)
   Genes: WP_000646150.1 or (WP_000842102.1 or BN16_RS19800)

Subsystem: Methane metabolism